Organism: Saccharomyces cerevisiae
Category: Metabolite Pathway / Metabolic

## Steps
1. Hydrogen Ion + Glycerone phosphate + NADPH => NADP + Glycerol 3-phosphate
2. (2E)-Hexadecenoyl-CoA + Glycerol 3-phosphate => Coenzyme A + 1-palmitoylglycerol 3-phosphate; catalyst: Glycerol-3-phosphate O-acyltransferase (GPT2, SCT1)
3. Palmityl-CoA + 1-palmitoylglycerol 3-phosphate => Coenzyme A + PA(12:0/18:0); catalyst: oleoyl-CoA: lysophosphatidate acyltransferase (LOA1, ALE1, TGL4, SLC1, TGL5)
4. Transport: PA(12:0/18:0) [Endoplasmic Reticulum] => PA(12:0/18:0) [Mitochondrial Outer Membrane]; transporter: ERMES COMPLEX (MMM1, MDM12, MDM10, MDM34)
5. Transport: PA(12:0/18:0) [Mitochondrial Outer Membrane] => PA(12:0/18:0) [Inner Membrane]; transporter: Ups1/Mdm35p heterodimer (UPS1, MDM35)
6. PA(12:0/18:0) + Cytidine triphosphate + Hydrogen Ion => CDP-DG(12:0/18:0) + Pyrophosphate; catalyst: Phosphatidate cytidylyltransferase (CDS1, TAM41); EC 2.7.7.41
7. CDP-DG(12:0/18:0) + Glycerol 3-phosphate => Cytidine monophosphate + Hydrogen Ion + PGP(12:0/18:0); catalyst: CDP-diacylglycerol--glycerol-3-phosphate 3-phosphatidyltransferase (PGS1); EC 2.7.8.5
8. Water + PGP(12:0/18:0) => PG(12:0/18:0) + Phosphate; catalyst: Phosphatidylglycerophosphatase GEP4, mitochondrial (GEP4); EC 3.1.3.27
9. PG(12:0/18:0) + CDP-DG(16:0/16:0) => Cytidine monophosphate + Hydrogen Ion + CL(12:0/18:0/20:1(13Z)/22:1(11Z)); catalyst: Cardiolipin synthase (CMP-forming) (CRD1); EC 2.7.8.41
10. CL(12:0/18:0/20:1(13Z)/22:1(11Z)) => CL(12:0/18:0/20:1(13Z)/22:1(11Z)) (the change is not specified)
11. CL(12:0/18:0/20:1(13Z)/22:1(11Z)) => 1-MLCL(0:0/16:0/16:0/16:0); catalyst: lipase Cldp1 (CENPK1137D_3078)
12. 1-MLCL(0:0/16:0/16:0/16:0) => 2-MLCL(16:0/16:0/16:0/0:0)
13. 2-MLCL(16:0/16:0/16:0/0:0) => 2-MLCL(16:0/16:0/16:0/0:0) (the change is not specified)
14. 2-MLCL(16:0/16:0/16:0/0:0) => CL(12:0/18:0/20:1(13Z)/22:1(11Z)); catalyst: transacylase Taz1p (CENPK1137D_1833)

## Proteins
Glycerol-3-phosphate O-acyltransferase 2 (GPT2, P36148); Glycerol-3-phosphate O-acyltransferase 1 (SCT1, P32784); acyl-CoA:lyso-phospholipid acyltransferase (ALE1, Q08548); Probable 1-acyl-sn-glycerol-3-phosphate acyltransferase (SLC1, P33333); Lipase 4 (TGL4, P36165); Lysophosphatidic acid:oleoyl-CoA acyltransferase 1 (LOA1, Q06508); Lipase 5 (TGL5, Q12043); CDP-diacylglycerol--glycerol-3-phosphate 3-phosphatidyltransferase (PGS1, P25578); Phosphatidate cytidylyltransferase, mitochondrial (TAM41, P53230); Phosphatidylglycerophosphatase GEP4, mitochondrial (GEP4, P38812); Protein UPS1, mitochondrial (UPS1, Q05776); Mitochondrial distribution and morphology protein 34 (MDM34, P53083); Phosphatidate cytidylyltransferase (CDS1, P38221); Mitochondrial distribution and morphology protein 35 (MDM35, O60200); Maintenance of mitochondrial morphology protein 1 (MMM1, P41800); Mitochondrial distribution and morphology protein 10 (MDM10, P18409); Mitochondrial distribution and morphology protein 12 (MDM12, Q92328); Cardiolipin synthase (CMP-forming) (CRD1, Q07560); lipase Cldp1 (CENPK1137D_3078, N1P9W4); transacylase Taz1p (CENPK1137D_1833, N1NWI7)

## Metabolites
(2E)-Hexadecenoyl-CoA; 1-MLCL(0:0/16:0/16:0/16:0); 1-palmitoylglycerol 3-phosphate; 2-MLCL(16:0/16:0/16:0/0:0); CDP-DG(12:0/18:0); CDP-DG(16:0/16:0); CL(12:0/18:0/20:1(13Z)/22:1(11Z)); Coenzyme A; Cytidine monophosphate; Cytidine triphosphate; Glycerol 3-phosphate; Glycerone phosphate; Hydrogen Ion; NADP; NADPH; PA(12:0/18:0); PG(12:0/18:0); PGP(12:0/18:0); Palmityl-CoA; Phosphate; Pyrophosphate; Water

## Summary
The biosynthesis of cardiolipin (CL) begins in the endoplasmic reticulum. Glycerone phosphate interacts with an NADPH resulting in the release of NADP and glycerol 3-phosphate. Glycerol 3-phosphate reacts with glycerol-3-phosphate O-acyltransferase resulting in the release of 1-acyl-sn-glycerol 3-phosphate (lysophosphatidic acid or LysoPA). The resulting compound reacts with an acyl-CoA via lysophosphatidate acyltransferase, resulting in the release of a phosphatidic acid (PA or 1,2-diacyl-sn-glycerol 3-phosphate). Phosphatidic acid is transported to the mitochondrial outer membrane. Once in, it gets transported into the mitochondrial inner membrane. The phosphatidic acid reacts with cytidine triphosphate through a phosphatidate cytidyltransferase resulting in the release of a CDP-diacylglycerol (CDP-DG). The resulting compound reacts with a glycerol 3-phosphate through a CDP-diacylglycerol-glycerol-3-phosphate 3-phosphatidyltransferase resulting in the release of cytidine monophosphate and phosphatidylglycerophosphate (PGP). PGP reacts with phosphatidylglycerophosphatase GEP4 resulting in the release of phosphatidylglycerol (PG). PG reacts with a CDP-DG through a cardiolipin synthase resulting in the release of CL and cytidine monophosphate. Cardiolipin remodelling begins with the removal of an acyl chain to form 1-monolysocardiolipin (1-MLCL) via the lipase Cld1p. This is followed by the enzyme Taz1p transferring an acyl chain from a phospholipid (e.g. phosphatidylcholine) to reform cardiolipin.

## References
PMID 8196651, PMID 7961476, PMID 15210723, PMID 7476212, PMID 8789261, PMID 9169874, PMID 11544256, PMID 8196765, PMID 24374639, PMID 7608137, PMID 1332308, PMID 8972579, PMID 8203164

Pathway: Cardiolipin Biosynthesis CL(12:0/18:0/20:1(13Z)/22:1(11Z)) (SMP0007095, PW007953)